One subsystem of Path2Models BMID000000141341, a genome-scale metabolic model of Bordetella parapertussis (strain 12822 / ATCC BAA-587 / NCTC 13253): 1 reaction and 1 gene.
The model assigns no subsystems; reactions are grouped by the KEGG pathway of their KEGG reaction, so a group may be only a fragment of its pathway. Arrows are two-way because the pipeline did not curate directions.

- 2 H(+) + NADH(2-) + flavin mononucleotide <-> FMNH2 + NAD(+) in the intracellular. FMNH2:NAD+ oxidoreductase (EC 1.5.1.-, 1.5.1.29, 1.5.1.39, 1.5.1.41, 1.5.1.42), encoded by BPP0636.

Subsystem: Biosynthesis of type II polyketide products